A KEGG organism pathway
Organism: Campylobacter fetus subsp. fetus 04/554 (Prokaryotes > Bacteria > Campylobacterota > Campylobacter)
Derived from the reference map by orthology, which does not show that the pathway is active here.

[Reaction sequence 1]
1. GTP => Formamidopyrimidine nucleoside triphosphate. GTP + H2O <=> Formamidopyrimidine nucleoside triphosphate (R00428, EC 3.5.4.16). Catalysed by GTP cyclohydrolase IA: folE (CFF04554_1695); GTP cyclohydrolase I: CFF04554_1034.
2. Formamidopyrimidine nucleoside triphosphate => 2,5-Diaminopyrimidine nucleoside triphosphate. Formamidopyrimidine nucleoside triphosphate + H2O <=> 2,5-Diaminopyrimidine nucleoside triphosphate + Formate (R05046, EC 3.5.4.16). Catalysed by GTP cyclohydrolase IA: folE; GTP cyclohydrolase I: CFF04554_1034.
3. 2,5-Diaminopyrimidine nucleoside triphosphate <=> 2,5-Diamino-6-(5'-triphosphoryl-3',4'-trihydroxy-2'-oxopentyl)-amino-4-oxopyrimidine (R05048, EC 3.5.4.16). Catalysed by GTP cyclohydrolase IA: folE; GTP cyclohydrolase I: CFF04554_1034.
4. 2,5-Diamino-6-(5'-triphosphoryl-3',4'-trihydroxy-2'-oxopentyl)-amino-4-oxopyrimidine => 7,8-Dihydroneopterin 3'-triphosphate. 7,8-Dihydroneopterin 3'-triphosphate + H2O <=> 2,5-Diamino-6-(5'-triphosphoryl-3',4'-trihydroxy-2'-oxopentyl)-amino-4-oxopyrimidine (R04639, EC 3.5.4.16). Catalysed by GTP cyclohydrolase IA: folE; GTP cyclohydrolase I: CFF04554_1034.
5. 7,8-Dihydroneopterin 3'-triphosphate => 6-Carboxy-5,6,7,8-tetrahydropterin. 7,8-Dihydroneopterin 3'-triphosphate + H2O <=> 6-Carboxy-5,6,7,8-tetrahydropterin + Acetaldehyde + Triphosphate (R09959, EC 4.1.2.50). Catalysed by 6-pyruvoyltetrahydropterin/6-carboxytetrahydropterin synthase: queD (CFF04554_0224).
6. 6-Carboxy-5,6,7,8-tetrahydropterin => 7-Carboxy-7-carbaguanine. 6-Carboxy-5,6,7,8-tetrahydropterin <=> 7-Carboxy-7-carbaguanine + Ammonia (R10002, EC 4.3.99.3). Catalysed by 7-carboxy-7-deazaguanine synthase: queE (CFF04554_0222).
7. 7-Carboxy-7-carbaguanine => 7-Cyano-7-carbaguanine. 2 ATP + Ammonia + 7-Carboxy-7-carbaguanine <=> 2 AMP + 2 Diphosphate + 7-Cyano-7-carbaguanine (R09978, EC 6.3.4.20). Catalysed by 7-cyano-7-deazaguanine synthase: queC (CFF04554_0105).
8. 7-Cyano-7-carbaguanine => 7-Aminomethyl-7-carbaguanine. 7-Aminomethyl-7-carbaguanine + 2 NADP+ <=> 7-Cyano-7-carbaguanine + 2 NADPH + 2 H+ (R07605, EC 1.7.1.13). Catalysed by 7-cyano-7-deazaguanine reductase: queF (CFF04554_0005).

[Further reactions]
- 6-(Hydroxymethyl)-7,8-dihydropterin => 6-Hydroxymethyl-7,8-dihydropterin diphosphate. ATP + 6-(Hydroxymethyl)-7,8-dihydropterin <=> AMP + 6-Hydroxymethyl-7,8-dihydropterin diphosphate (R03503, EC 2.7.6.3). Catalysed by 2-amino-4-hydroxy-6-hydroxymethyldihydropteridine diphosphokinase: folK (CFF04554_1519).
- 6-(Hydroxymethyl)-7,8-dihydropterin => Dihydropteroate. 6-(Hydroxymethyl)-7,8-dihydropterin + 4-Aminobenzoate <=> Dihydropteroate + H2O (R03066, EC 2.5.1.15). Catalysed by dihydropteroate synthase: folP (CFF04554_1140).
- 6-Hydroxymethyl-7,8-dihydropterin diphosphate => Dihydropteroate. 6-Hydroxymethyl-7,8-dihydropterin diphosphate + 4-Aminobenzoate <=> Diphosphate + Dihydropteroate (R03067, EC 2.5.1.15). Catalysed by dihydropteroate synthase: folP.
- Dihydropteroate => Dihydrofolate. ATP + Dihydropteroate + L-Glutamate <=> ADP + Orthophosphate + Dihydrofolate (R02237, EC 6.3.2.12, 6.3.2.17). Catalysed by dihydrofolate synthase / folylpolyglutamate synthase: folC (CFF04554_0742).
- GTP => 2,5-Diamino-6-(5-phospho-D-ribosylamino)pyrimidin-4(3H)-one. GTP + 4 H2O <=> Formate + 2,5-Diamino-6-(5-phospho-D-ribosylamino)pyrimidin-4(3H)-one + 2 Orthophosphate (R00425, EC 3.5.4.25). Catalysed by GTP cyclohydrolase II: ribA (CFF04554_1584); 3,4-dihydroxy 2-butanone 4-phosphate synthase / GTP cyclohydrolase II: ribAB (CFF04554_0989).
- 7,8-Dihydroneopterin 3'-triphosphate => 6-Pyruvoyltetrahydropterin. 7,8-Dihydroneopterin 3'-triphosphate <=> 6-Pyruvoyltetrahydropterin + Triphosphate (R04286, EC 4.2.3.12). Catalysed by 6-pyruvoyltetrahydropterin/6-carboxytetrahydropterin synthase: queD.
- GTP => (8S)-3',8-Cyclo-7,8-dihydroguanosine 5'-triphosphate. GTP + S-Adenosyl-L-methionine + Reduced acceptor <=> (8S)-3',8-Cyclo-7,8-dihydroguanosine 5'-triphosphate + 5'-Deoxyadenosine + L-Methionine + Acceptor (R09394, EC 4.1.99.22). Catalysed by GTP 3',8-cyclase: moaA (CFF04554_0221).
- (8S)-3',8-Cyclo-7,8-dihydroguanosine 5'-triphosphate => Precursor Z. (8S)-3',8-Cyclo-7,8-dihydroguanosine 5'-triphosphate + H2O <=> Precursor Z + Diphosphate (R11372, EC 4.6.1.17). Catalysed by cyclic pyranopterin monophosphate synthase: moaC (CFF04554_0143).
- Tetrahydrofolate <=> THF-L-glutamate. ATP + Tetrahydrofolate + L-Glutamate <=> ADP + Orthophosphate + THF-L-glutamate (R00942, EC 6.3.2.17). Catalysed by dihydrofolate synthase / folylpolyglutamate synthase: folC.
- Chorismate => 4-Amino-4-deoxychorismate. Chorismate + L-Glutamine <=> 4-Amino-4-deoxychorismate + L-Glutamate (R01716, EC 2.6.1.85). Catalysed by para-aminobenzoate synthetase component I: pabB (CFF04554_1084).
- 4-Amino-4-deoxychorismate => 4-Aminobenzoate. 4-Amino-4-deoxychorismate <=> 4-Aminobenzoate + Pyruvate (R05553, EC 4.1.3.38). Catalysed by 4-amino-4-deoxychorismate lyase: CFF04554_1085.
- THF-polyglutamate <=> THF-polyglutamate. ATP + THF-polyglutamate(n) + L-Glutamate <=> ADP + Orthophosphate + THF-polyglutamate(n+1) (R04241, EC 6.3.2.17). Catalysed by dihydrofolate synthase / folylpolyglutamate synthase: folC.

This pathway is Folate biosynthesis - Campylobacter fetus subsp. fetus 04/554.
KEGG pathway cft00790
Class: Metabolism > Metabolism of cofactors and vitamins

[Modules complete in this genome]
- Molybdenum cofactor biosynthesis, GTP => molybdenum cofactor (M00880)
- PreQ1 biosynthesis, GTP => 7-Aminomethyl-7-deazaguanine (M00988)
